Purine metabolism in an organism or community that the file does not name
Subsystem of P1_F7 (Mvgnu/glyclact), a genome-scale metabolic model of an organism or community that the file does not name. It holds 4 reactions and 5 genes.
The model file names no subsystems; reactions are grouped by the subsystem or pathway that their identifiers have in BiGG, VMH, KEGG or MetaCyc, so a group may be only a fragment of its pathway.

reaction | equation | compartment | EC | gene rule | PMID
Deoxyadenosine kinase | ATP + Deoxyadenosine -> ADP + DAMP + H+ | cytosol | 2.7.1.145, 2.7.1.74, 2.7.1.76 | GPOEDKCD_04098 | -
Deoxyguanosine kinase | ATP + Deoxyguanosine -> ADP + DGMP + H+ | cytosol | 2.7.1.113, 2.7.1.145, 2.7.1.74 | GPOEDKCD_04099 | -
Ribosylpyrimidine nucleosidase | Guanosine + H2O -> Guanine + D-Ribose | cytosol | 3.2.2.1, 3.2.2.8 | GPOEDKCD_01175 or GPOEDKCD_03061 | -
Nucleoside diphosphate kinase  ATPIDP | ATP + IDP <-> ADP + ITP | cytosol | 2.7.4.6 | GPOEDKCD_01895 | -

Genes: GPOEDKCD_04098, GPOEDKCD_04099, GPOEDKCD_01175, GPOEDKCD_03061, GPOEDKCD_01895